Amino sugar and nucleotide sugar metabolism in Clostridium perfringens
Subsystem of 1502.338 (emmamglass/PATHGENN), a genome-scale metabolic model of Clostridium perfringens. It holds 16 reactions and 24 genes.
The model file names no subsystems; reactions are grouped by the subsystem or pathway that their identifiers have in BiGG, VMH, KEGG or MetaCyc, so a group may be only a fragment of its pathway.
Gene identifiers with a prefix, such as ttz:FHG85_11145, appear to be sequence matches in KEGG and can belong to other species.

- Chitobiose + H2O <=> 2 N-Acetyl-beta-D-glucosamine in the cytosol. chitobiose N-acetylglucosaminohydrolase (EC 3.2.1.52), encoded by ttz:FHG85_11145 or acel:acsn021_26320 or cpf:CPF_1103 or fls:GLV81_17580 or aaxa:NCTC10138_00181.
- N-Acetyl-beta-D-glucosamine + Protein N-pros-phosphohistidine <=> N-Acetyl-D-glucosamine 6-phosphate + Protein histidine in the cytosol. Protein-N(pai)-phosphohistidine:sugar N(pai)-phosphotransferase (EC 2.7.1.69), encoded by cpf:CPF_1070 or cpf:CPF_0071.
- N-Acetyl-D-glucosamine 6-phosphate + H2O <=> Acetate + D-Glucosamine phosphate in the cytosol. N-Acetyl-D-glucosamine-6-phosphate amidohydrolase (EC 3.5.1.25), encoded by cpf:CPF_2434 or tex:Teth514_0184 or has:Halsa_0152.
- D-Glucosamine phosphate <=> D-Glucosamine1-phosphate in the cytosol. Phosphoglucosamine Mutase (EC 5.4.2.10), encoded by cpe:CPE2329.
- Acetyl-CoA + D-Glucosamine1-phosphate => CoA + H+ + N-Acetyl-D-glucosamine1-phosphate in the cytosol. Glucosamine-1-Phosphate N-Acetyltransferase (EC 2.3.1.157), encoded by kbs:EPA93_43605 or cpe:CPE2490.
- UTP + N-Acetyl-D-glucosamine1-phosphate <=> PPi + UDP-N-acetylglucosamine in the cytosol. Udp-N-Acetylglucosamine Diphosphorylase (EC 2.7.7.23), encoded by kbs:EPA93_43605 or cpe:CPE2490.
- UDP-N-acetylglucosamine + Phosphoenolpyruvate => UDP-N-acetylglucosamine enolpyruvate + Phosphate in the cytosol. Phosphoenolpyruvate:Udp-N-Acetyl-D-Glucosamine 1-Carboxyvinyl-Transferase (EC 2.5.1.7), encoded by sox:TM7x_02965 or cpe:CPE2606 or cpe:CPE2184.
- NADP + UDP-MurNAc <=> NADPH + H+ + UDP-N-acetylglucosamine enolpyruvate in the cytosol. UDP-N-acetylmuramate:NADP+ oxidoreductase (EC 1.1.1.158, 1.3.1.98), encoded by cpe:CPE0353.
- UDP-MurNAc + NAD <=> NADH + H+ + UDP-N-acetylglucosamine enolpyruvate in the cytosol. UDP-N-acetylmuramate:NADP+ oxidoreductase (EC 1.1.1.158, 1.3.1.98), encoded by cpe:CPE0353.
- UDP-N-acetylglucosamine <=> UDP-N-acetyl-D-mannosamine in the cytosol. UDP-N-acetyl-D-glucosamine 2-epimerase (EC 5.1.3.14), encoded by cpe:CPE2196.
- H2O + 2 NAD + UDP-N-acetylglucosamine <=> UDP-N-acetyl-D-glucosaminouronate + 2 NADH + 3 H+ in the cytosol. UDP-N-acetyl-D-glucosamine:NAD+ 6-oxidoreductase (EC 1.1.1.136), encoded by hsc:HVS_10085.
- GLUM + ATP <=> ADP + H+ + D-Glucosamine phosphate in the cytosol. Atp:D-Glucosamine 6-Phosphotransferase (EC 2.7.1.1, 2.7.1.8), encoded by palb:EJC50_28960.
- H2O + D-Glucosamine phosphate <=> NH3 + 6-O-phosphonato-beta-D-fructofuranose in the cytosol. D-Glucosamine-6-Phosphate Aminohydrolase (Ketol Isomerizing) (EC 3.5.99.6), encoded by cpf:CPF_2744.
- N-Acetyl-D-glucosamine 6-phosphate <=> N-Acetylmannosamine 6-phosphate in the cytosol. N-Acetyl-D-glucosamine 6-phosphate 2-epimerase (EC 5.1.3.9), encoded by cpr:CPR_0174.
- N-Acetylmuramate + Protein N-pros-phosphohistidine <=> 2-acetamido-3-O-[(1R)-1-carboxylatoethyl]-2-deoxy-6-O-phosphonato-beta-D-glucopyranose + Protein histidine in the cytosol. Protein-N(pai)-phosphohistidine:sugar N(pai)-phosphotransferase (EC 2.7.1.69), encoded by cpf:CPF_0070.
- 5-acetamido-3,5-dideoxy-D-glycero-beta-D-galacto-non-2-ulopyranosonate <=> N-Acetyl-D-mannosamine + Pyruvate in the cytosol. N-Acetylneuraminate pyruvate-lyase (N-acetyl-D-mannosamine-forming) (EC 4.1.3.3), encoded by cpe:CPE0185.

Genes: cpe:CPE2329, ttz:FHG85_11145, acel:acsn021_26320, cpf:CPF_1103, fls:GLV81_17580, aaxa:NCTC10138_00181, cpf:CPF_2434, tex:Teth514_0184, has:Halsa_0152, cpf:CPF_1070, cpf:CPF_0071, palb:EJC50_28960, kbs:EPA93_43605, cpe:CPE2490, sox:TM7x_02965, cpe:CPE2606, cpe:CPE2184, cpe:CPE2196, cpe:CPE0353, cpr:CPR_0174, cpe:CPE0185, hsc:HVS_10085, cpf:CPF_0070, cpf:CPF_2744